Lactobacillus brevis ATCC 14869 (Tjmoutinho/Lactobacillus): Thiamine metabolism
Organism: Levilactobacillus brevis ATCC 14869 = DSM 20054
6 reactions and 7 genes.
The model file names no subsystems; reactions are grouped by the subsystem or pathway that their identifiers have in BiGG, VMH, KEGG or MetaCyc, so a group may be only a fragment of its pathway.

1. ATP:thiamine diphosphotransferase (rxn00440_c), EC 2.7.6.2
   ATP + Thiamin <=> AMP + TPP + H+  (cytosol)
   Genes: 649758_._3_._peg_._1840

2. ATP:thiamin-phosphate phosphotransferase (rxn00438_c), EC 2.7.4.16
   ATP + H+ + Thiamine phosphate <=> ADP + TPP  (cytosol)
   Genes: 649758_._3_._peg_._965

3. Thiamin hydrolase (rxn01537_c), EC 3.5.99.2
   H2O + Thiamin => H+ + Toxopyrimidine + 4-Methyl-5--2-hydroxyethyl-thiazole  (cytosol)
   Genes: 649758_._3_._peg_._2189 or 649758_._3_._peg_._2026

4. ATP:4-amino-5-hydroxymethyl-2-methylpyrimidine 5-phosphotransferase (rxn02484_c), EC 2.7.1.49
   ATP + Toxopyrimidine <=> ADP + H+ + 4-Amino-5-phosphomethyl-2-methylpyrimidine  (cytosol)
   Genes: 649758_._3_._peg_._1062 or 649758_._3_._peg_._2342

5. ATP:4-amino-2-methyl-5-phosphomethylpyrimidine phosphotransferase (rxn03108_c), EC 2.7.4.7
   ATP + H+ + 4-Amino-5-phosphomethyl-2-methylpyrimidine <=> ADP + 4-Amino-2-methyl-5-diphosphomethylpyrimidine  (cytosol)
   Genes: 649758_._3_._peg_._1062 or 649758_._3_._peg_._2342

6. ATP:4-methyl-5-(2-hydroxyethyl)-thiazole 2-phosphotransferase (rxn03075_c), EC 2.7.1.50
   ATP + 4-Methyl-5--2-hydroxyethyl-thiazole <=> ADP + H+ + 4-Methyl-5--2-phosphoethyl-thiazole  (cytosol)
   Genes: 649758_._3_._peg_._2343

Genes: 649758_._3_._peg_._1062, 649758_._3_._peg_._2342, 649758_._3_._peg_._1840, 649758_._3_._peg_._2189, 649758_._3_._peg_._2026, 649758_._3_._peg_._2343, 649758_._3_._peg_._965